Porphyrin metabolism in Homo sapiens
Subsystem of blankName (saracardoso/Metabolic_Models), a genome-scale metabolic model of Homo sapiens. It holds 18 reactions and 18 genes.

- 2-amino-3-oxoadipate + H+ -> 5-aminolevulinate + CO2 in the mitochondria. MAR04657 (EC 2.3.1.37), encoded by ALAS1 or ALAS2 or CPNE7. PMID 7592562.
- 2 5-aminolevulinate -> H+ + 2 H2O + porphobilinogen in the cytosol. MAR04744 (EC 4.2.1.24), encoded by ALAD. PMID 15144063, 2394940.
- H2O + 4 porphobilinogen -> 4 H+ + hydroxymethylbilane + 4 NH3 in the cytosol. MAR04746 (EC 2.5.1.61), encoded by HMBS. PMID 1418238.
- hydroxymethylbilane -> H2O + uroporphyrinogen III in the cytosol. MAR04748 (EC 4.2.1.75), encoded by UROS. PMID 3138984, 6466301, 7092213.
- 4 H+ + uroporphyrinogen III -> 4 CO2 + coproporphyrinogen III in the cytosol. MAR04750 (EC 4.1.1.37), encoded by UROD.
- coproporphyrinogen III + 2 H+ + O2 -> 2 CO2 + 2 H2O + protoporphyrinogen IX in the cytosol. MAR04752 (EC 1.3.3.3), encoded by CPOX. PMID 11248690, 16176984, 16239244.
- 3 O2 + protoporphyrinogen IX -> 3 H2O2 + protoporphyrin in the cytosol. MAR04757 (EC 1.3.3.4), encoded by PPOX.
- coproporphyrin III + 6 H+ <-> coproporphyrinogen III in the cytosol. MAR04770, no gene assigned. PMID 11281297.
- 6 H+ + uroporphyrin I <-> uroporphyrinogen III in the cytosol. MAR04769, no gene assigned. PMID 11281297.
- H2O + uroporphyrinogen I <-> hydroxymethylbilane in the cytosol. MAR04771, no gene assigned.
- 3 O2 + protoporphyrinogen IX -> 3 H2O2 + protoporphyrin in the mitochondria. MAR04755 (EC 1.3.3.4), encoded by PPOX. PMID 14535846, 16621625, 9578577. Closed in the default model.
- Fe2+ [mitochondria] + protoporphyrin [mitochondria] -> 2 H+ [cytosol] + heme [mitochondria]. MAR04758 (EC 4.99.1.1), encoded by FECH. PMID 11175906, 11215517, 11853551, 11947230, 1624416, 182145, 2310748, 3196293, 3702737, 406931, 6425295, 7309736, 8818224, 9712849, 9808757.
- biliverdin + H+ + NADH -> bilirubin + NAD+ in the cytosol. MAR04764 (EC 1.3.1.24), encoded by BLVRB or BLVRA.
- 4 H+ + uroporphyrinogen I -> 4 CO2 + coproporphyrinogen I in the cytosol. MAR04772 (EC 4.1.1.37), encoded by UROD. PMID 17360334.
- coproporphyrin I + 6 H+ <-> coproporphyrinogen I in the cytosol. MAR04773, no gene assigned. PMID 11281297.
- biliverdin + H+ + NADPH -> bilirubin + NADP+ in the cytosol. MAR08634 (EC 1.5.1.30, 1.3.1.24), encoded by BLVRB or BLVRA.
- 4 Fe2+ + 4 H+ + O2 -> 4 Fe3+ + 2 H2O in the extracellular. MAR03991 (EC 1.16.3.1), encoded by CP or HPS3 or FXN or FTH1 or FTMT. PMID 16405854, 2154449, 9162052, 9722559. Closed in the default model.
- ascorbate + 2 Fe3+ -> dehydroascorbic acid + 2 Fe2+ + 2 H+ in the extracellular. MAR06395 (EC 1.-.-.-), encoded by CYBRD1.

Genes: CP, HPS3, FXN, FTH1, FTMT, ALAS1, ALAS2, CPNE7, ALAD, HMBS, UROS, UROD, CPOX, PPOX, FECH, BLVRB, BLVRA, CYBRD1